A KEGG organism pathway
Organism: Ralstonia pickettii 12D (Prokaryotes > Bacteria > Betaproteobacteria > Ralstonia) (part 1 of 2)
Genes are placed on KEGG's reference pathway by orthology. The organism may not use every step.

Reaction sequence 1
(1) L-Glutamate => L-Glutamyl-tRNA(Glu). tRNA(Glu) + L-Glutamate + ATP <=> L-Glutamyl-tRNA(Glu) + Diphosphate + AMP (R05578, EC 6.1.1.17). Catalysed by glutamyl-tRNA synthetase: Rpic12D_1114.
(2) L-Glutamyl-tRNA(Glu) => (S)-4-Amino-5-oxopentanoate. L-Glutamyl-tRNA(Glu) + NADPH + H+ <=> (S)-4-Amino-5-oxopentanoate + tRNA(Glu) + NADP+ (R04109, EC 1.2.1.70). Catalysed by glutamyl-tRNA reductase: Rpic12D_2797.
(3) (S)-4-Amino-5-oxopentanoate => 5-Aminolevulinate. 5-Aminolevulinate <=> (S)-4-Amino-5-oxopentanoate (R02272, EC 5.4.3.8). Catalysed by glutamate-1-semialdehyde 2,1-aminomutase: Rpic12D_0558, Rpic12D_0584.
(4) 5-Aminolevulinate => Porphobilinogen. 2 5-Aminolevulinate <=> Porphobilinogen + 2 H2O (R00036, EC 4.2.1.24). Catalysed by porphobilinogen synthase: Rpic12D_2920.
(5) Porphobilinogen => Hydroxymethylbilane. 4 Porphobilinogen + H2O <=> Hydroxymethylbilane + 4 Ammonia (R00084, EC 2.5.1.61). Catalysed by hydroxymethylbilane synthase: Rpic12D_2166.
(6) Hydroxymethylbilane => Uroporphyrinogen III. Hydroxymethylbilane <=> Uroporphyrinogen III + H2O (R03165, EC 4.2.1.75). Catalysed by uroporphyrinogen III methyltransferase / synthase: Rpic12D_2165.
(7) Uroporphyrinogen III => Coproporphyrinogen III. Uroporphyrinogen III <=> Coproporphyrinogen III + 4 CO2 (R03197, EC 4.1.1.37). Catalysed by uroporphyrinogen decarboxylase: Rpic12D_3174.
(8) Coproporphyrinogen III => Protoporphyrinogen IX. Coproporphyrinogen III + Oxygen <=> Protoporphyrinogen IX + 2 CO2 + 2 H2O (R03220, EC 1.3.3.3). Catalysed by coproporphyrinogen III oxidase: Rpic12D_1990. Alternatively: Coproporphyrinogen III + 2 S-Adenosyl-L-methionine <=> Protoporphyrinogen IX + 2 CO2 + 2 L-Methionine + 2 5'-Deoxyadenosine (R06895, EC 1.3.98.3). Catalysed by oxygen-independent coproporphyrinogen III oxidase: Rpic12D_3156.
(9) Protoporphyrinogen IX => Protoporphyrin. Protoporphyrinogen IX + 3 Acceptor <=> Protoporphyrin + 3 Reduced acceptor (R12605, EC 1.3.99.-). Catalysed by protoporphyrinogen IX oxidase: Rpic12D_2569.
(10) Protoporphyrin => Heme. Protoporphyrin + Fe2+ <=> Heme + 2 H+ (R00310, EC 4.98.1.1). Catalysed by protoporphyrin/coproporphyrin ferrochelatase: Rpic12D_2471.

Reaction sequence 2
(1) Cob(II)yrinate a,c diamide => Adenosyl cobyrinate a,c diamide. 2 ATP + 2 Cob(II)yrinate a,c diamide + [Reduced NADPH---hemoprotein reductase] <=> 2 Triphosphate + 2 Adenosyl cobyrinate a,c diamide + [Oxidized NADPH---hemoprotein reductase] (R12184, EC 2.5.1.17). Catalysed by cob(I)alamin adenosyltransferase: Rpic12D_2493; cob(I)alamin adenosyltransferase: Rpic12D_2206.
(2) Adenosyl cobyrinate a,c diamide => Adenosyl cobyrinate hexaamide. Adenosyl cobyrinate a,c diamide + 4 L-Glutamine + 4 ATP + 4 H2O <=> Adenosyl cobyrinate hexaamide + 4 L-Glutamate + 4 Orthophosphate + 4 ADP (R05225, EC 6.3.5.10). Catalysed by adenosylcobyric acid synthase: Rpic12D_2198.
(3) Adenosyl cobyrinate hexaamide => Adenosyl cobinamide. ATP + Adenosyl cobyrinate hexaamide + (R)-1-Aminopropan-2-ol <=> ADP + Orthophosphate + Adenosyl cobinamide (R07302, EC 6.3.1.10). Catalysed by cobalamin biosynthesis protein CobC: Rpic12D_2201; adenosylcobinamide-phosphate synthase: Rpic12D_0880, Rpic12D_2200.
(4) Adenosyl cobinamide => Adenosyl cobinamide phosphate. Adenosyl cobinamide + ATP <=> Adenosyl cobinamide phosphate + ADP (R05221, EC 2.7.1.156). Catalysed by adenosylcobinamide kinase / adenosylcobinamide-phosphate guanylyltransferase: Rpic12D_2199. Alternatively: Adenosyl cobinamide + GTP <=> Adenosyl cobinamide phosphate + GDP (R06558, EC 2.7.1.156). Catalysed by adenosylcobinamide kinase / adenosylcobinamide-phosphate guanylyltransferase: Rpic12D_2199.
* Alternative to steps 3-4: Adenosyl cobyrinate hexaamide => Adenosyl cobinamide phosphate. Adenosyl cobyrinate hexaamide + D-1-Aminopropan-2-ol O-phosphate + ATP <=> Adenosyl cobinamide phosphate + ADP + Orthophosphate (R06529, EC 6.3.1.10). Catalysed by cobalamin biosynthesis protein CobC: Rpic12D_2201; adenosylcobinamide-phosphate synthase: Rpic12D_0880, Rpic12D_2200.
(5) Adenosyl cobinamide phosphate => Adenosine-GDP-cobinamide. Adenosyl cobinamide phosphate + GTP <=> Adenosine-GDP-cobinamide + Diphosphate (R05222, EC 2.7.7.62). Catalysed by adenosylcobinamide kinase / adenosylcobinamide-phosphate guanylyltransferase: Rpic12D_2199.
(6) New starting compound: Dimethylbenzimidazole => N1-(5-Phospho-alpha-D-ribosyl)-5,6-dimethylbenzimidazole. Nicotinate D-ribonucleotide + Dimethylbenzimidazole <=> Nicotinate + N1-(5-Phospho-alpha-D-ribosyl)-5,6-dimethylbenzimidazole + H+ (R04148, EC 2.4.2.21). Catalysed by nicotinate-nucleotide--dimethylbenzimidazole phosphoribosyltransferase: Rpic12D_2205.
(7) N1-(5-Phospho-alpha-D-ribosyl)-5,6-dimethylbenzimidazole => alpha-Ribazole. N1-(5-Phospho-alpha-D-ribosyl)-5,6-dimethylbenzimidazole + H2O <=> alpha-Ribazole + Orthophosphate (R04594, EC 3.1.3.73). Catalysed by alpha-ribazole phosphatase: Rpic12D_2203.
(8) Adenosine-GDP-cobinamide + alpha-Ribazole => Cobamide coenzyme. Cobamide coenzyme + GMP <=> Adenosine-GDP-cobinamide + alpha-Ribazole (R05223, EC 2.7.8.26). Catalysed by adenosylcobinamide-GDP ribazoletransferase: Rpic12D_2204.

Reaction sequence 3 (genes listed for only part of it)
(1) GTP => Formamidopyrimidine nucleoside triphosphate. GTP + H2O <=> Formamidopyrimidine nucleoside triphosphate (R00428, EC 3.5.4.16). Catalysed by GTP cyclohydrolase IB: Rpic12D_2032.
(2) Formamidopyrimidine nucleoside triphosphate => 2,5-Diaminopyrimidine nucleoside triphosphate. Formamidopyrimidine nucleoside triphosphate + H2O <=> 2,5-Diaminopyrimidine nucleoside triphosphate + Formate (R05046, EC 3.5.4.16). Catalysed by GTP cyclohydrolase IB: Rpic12D_2032.
(3) 2,5-Diaminopyrimidine nucleoside triphosphate <=> 2,5-Diamino-6-(5'-triphosphoryl-3',4'-trihydroxy-2'-oxopentyl)-amino-4-oxopyrimidine (R05048, EC 3.5.4.16). Catalysed by GTP cyclohydrolase IB: Rpic12D_2032.
(4) 2,5-Diamino-6-(5'-triphosphoryl-3',4'-trihydroxy-2'-oxopentyl)-amino-4-oxopyrimidine => 7,8-Dihydroneopterin 3'-triphosphate. 7,8-Dihydroneopterin 3'-triphosphate + H2O <=> 2,5-Diamino-6-(5'-triphosphoryl-3',4'-trihydroxy-2'-oxopentyl)-amino-4-oxopyrimidine (R04639, EC 3.5.4.16). Catalysed by GTP cyclohydrolase IB: Rpic12D_2032.
(5) 7,8-Dihydroneopterin 3'-triphosphate => Dihydroneopterin phosphate. 7,8-Dihydroneopterin 3'-triphosphate + H2O <=> Dihydroneopterin phosphate + Diphosphate (R04638, EC 3.6.1.67). Catalysed by dihydroneopterin triphosphate diphosphatase: Rpic12D_0358.
(6) Dihydroneopterin phosphate => 7,8-Dihydroneopterin. Reaction R04621. No gene is listed for this step.
* Alternative to steps 5-6: 7,8-Dihydroneopterin 3'-triphosphate => 7,8-Dihydroneopterin. 7,8-Dihydroneopterin 3'-triphosphate + 3 H2O <=> 7,8-Dihydroneopterin + 3 Orthophosphate (R04620, EC 3.1.3.1). Catalysed by alkaline phosphatase: Rpic12D_3330, Rpic12D_3331; alkaline phosphatase D: Rpic12D_0869.
(7) 7,8-Dihydroneopterin => 6-(Hydroxymethyl)-7,8-dihydropterin. 7,8-Dihydroneopterin <=> Glycolaldehyde + 6-(Hydroxymethyl)-7,8-dihydropterin (R03504, EC 4.1.2.25). Catalysed by 7,8-dihydroneopterin aldolase/epimerase/oxygenase: Rpic12D_0047.
(8) 6-(Hydroxymethyl)-7,8-dihydropterin => 6-Hydroxymethyl-7,8-dihydropterin diphosphate. ATP + 6-(Hydroxymethyl)-7,8-dihydropterin <=> AMP + 6-Hydroxymethyl-7,8-dihydropterin diphosphate (R03503, EC 2.7.6.3). Catalysed by 2-amino-4-hydroxy-6-hydroxymethyldihydropteridine diphosphokinase: Rpic12D_2457.
(9) From the product of step 7: 6-(Hydroxymethyl)-7,8-dihydropterin => Dihydropteroate. 6-(Hydroxymethyl)-7,8-dihydropterin + 4-Aminobenzoate <=> Dihydropteroate + H2O (R03066, EC 2.5.1.15). Catalysed by dihydropteroate synthase: Rpic12D_1720.
(10) From the product of step 8: 6-Hydroxymethyl-7,8-dihydropterin diphosphate => Dihydropteroate. 6-Hydroxymethyl-7,8-dihydropterin diphosphate + 4-Aminobenzoate <=> Diphosphate + Dihydropteroate (R03067, EC 2.5.1.15). Catalysed by dihydropteroate synthase: Rpic12D_1720.
(11) Dihydropteroate => Dihydrofolate. ATP + Dihydropteroate + L-Glutamate <=> ADP + Orthophosphate + Dihydrofolate (R02237, EC 6.3.2.12, 6.3.2.17). Catalysed by dihydrofolate synthase / folylpolyglutamate synthase: Rpic12D_1809.
(12) Dihydrofolate <=> Tetrahydrofolate. Tetrahydrofolate + NAD+ <=> Dihydrofolate + NADH + H+ (R00936, EC 1.5.1.3). Catalysed by dihydrofolate reductase: Rpic12D_0888. Alternatively: Tetrahydrofolate + NADP+ <=> Dihydrofolate + NADPH + H+ (R00939, EC 1.5.1.3). Catalysed by dihydrofolate reductase: Rpic12D_0888.

Reaction sequence 4
(1) Chorismate <=> 4-Hydroxybenzoate. 4-Hydroxybenzoate + Pyruvate <=> Chorismate (R01302, EC 4.1.3.40). Catalysed by chorismate lyase: Rpic12D_2614.
(2) 4-Hydroxybenzoate + all-trans-Polyprenyl diphosphate => 4-Hydroxy-3-polyprenylbenzoate. all-trans-Polyprenyl diphosphate + 4-Hydroxybenzoate <=> 4-Hydroxy-3-polyprenylbenzoate + Diphosphate (R05000, EC 2.5.1.39). Catalysed by 4-hydroxybenzoate polyprenyltransferase: Rpic12D_2509.
(3) 4-Hydroxy-3-polyprenylbenzoate => 2-Polyprenylphenol. 2-Polyprenylphenol + CO2 <=> 4-Hydroxy-3-polyprenylbenzoate (R04985, EC 4.1.1.98). Catalysed by 4-hydroxy-3-polyprenylbenzoate decarboxylase: Rpic12D_0701; flavin prenyltransferase: Rpic12D_2802.
(4) 2-Polyprenylphenol => 2-Polyprenyl-6-hydroxyphenol. 2-Polyprenylphenol + Prephenate + Acceptor <=> 2-Polyprenyl-6-hydroxyphenol + Phenylpyruvate + CO2 + Reduced acceptor (R13439, EC 1.97.1.15). Catalysed by 2-(all-trans-polyprenyl)phenol 6-hydroxylase (prephenate) UbiU: Rpic12D_1789, Rpic12D_3587; 2-(all-trans-polyprenyl)phenol 6-hydroxylase (prephenate) UbiV: Rpic12D_1788, Rpic12D_3586.
(5) 2-Polyprenyl-6-hydroxyphenol => 2-Polyprenyl-6-methoxyphenol. 2-Polyprenyl-6-hydroxyphenol + S-Adenosyl-L-methionine <=> 2-Polyprenyl-6-methoxyphenol + S-Adenosyl-L-homocysteine (R08769, EC 2.1.1.222). Catalysed by 2-polyprenyl-6-hydroxyphenyl methylase / 3-demethylubiquinone-9 3-methyltransferase: Rpic12D_0839.
(6) 2-Polyprenyl-6-methoxyphenol => 2-Methoxy-6-all-trans-polyprenyl-1,4-benzoquinol. 2-Polyprenyl-6-methoxyphenol + Prephenate + Acceptor <=> 2-Methoxy-6-all-trans-polyprenyl-1,4-benzoquinol + Phenylpyruvate + CO2 + Reduced acceptor (R13440, EC 1.97.1.15). Catalysed by 2-(all-trans-polyprenyl)phenol 6-hydroxylase (prephenate) UbiU: Rpic12D_1789, Rpic12D_3587; 2-(all-trans-polyprenyl)phenol 6-hydroxylase (prephenate) UbiV: Rpic12D_1788, Rpic12D_3586.
(7) 2-Methoxy-6-all-trans-polyprenyl-1,4-benzoquinol => 5-Methoxy-2-methyl-3-(all-trans-polyprenyl)benzene-1,4-diol. S-Adenosyl-L-methionine + 2-Methoxy-6-all-trans-polyprenyl-1,4-benzoquinol <=> S-Adenosyl-L-homocysteine + 5-Methoxy-2-methyl-3-(all-trans-polyprenyl)benzene-1,4-diol (R09737, EC 2.1.1.201). Catalysed by demethylmenaquinone methyltransferase / 2-methoxy-6-polyprenyl-1,4-benzoquinol methylase: Rpic12D_0348.
(8) 5-Methoxy-2-methyl-3-(all-trans-polyprenyl)benzene-1,4-diol => 3-Demethylubiquinol. 5-Methoxy-2-methyl-3-(all-trans-polyprenyl)benzene-1,4-diol + Prephenate + Acceptor <=> 3-Demethylubiquinol + Phenylpyruvate + CO2 + Reduced acceptor (R13441, EC 1.97.1.15). Catalysed by 2-(all-trans-polyprenyl)phenol 6-hydroxylase (prephenate) UbiU: Rpic12D_1789, Rpic12D_3587; 2-(all-trans-polyprenyl)phenol 6-hydroxylase (prephenate) UbiV: Rpic12D_1788, Rpic12D_3586.
(9) 3-Demethylubiquinol => Ubiquinol. S-Adenosyl-L-methionine + 3-Demethylubiquinol <=> S-Adenosyl-L-homocysteine + Ubiquinol (R12657, EC 2.1.1.64). Catalysed by 2-polyprenyl-6-hydroxyphenyl methylase / 3-demethylubiquinone-9 3-methyltransferase: Rpic12D_0839.

Reaction sequence 5
(1) L-Aspartate => Iminoaspartate. L-Aspartate + Oxygen <=> Iminoaspartate + Hydrogen peroxide (R00481, EC 1.4.3.16). Catalysed by L-aspartate oxidase: Rpic12D_2325. Alternatively: L-Aspartate + NAD+ <=> Iminoaspartate + NADH + H+ (R07410, EC 1.4.1.21). Catalysed by aspartate dehydrogenase: Rpic12D_4635. Alternatively: L-Aspartate + NADP+ <=> Iminoaspartate + NADPH + H+ (R07407, EC 1.4.1.21). Catalysed by aspartate dehydrogenase: Rpic12D_4635.
(2) Iminoaspartate => Quinolinate. Quinolinate + 2 H2O + Orthophosphate <=> Iminoaspartate + Glycerone phosphate (R04292, EC 2.5.1.72). Catalysed by quinolinate synthase: Rpic12D_2327.
(3) Quinolinate => Nicotinate D-ribonucleotide. Nicotinate D-ribonucleotide + Diphosphate + CO2 <=> Quinolinate + 5-Phospho-alpha-D-ribose 1-diphosphate (R03348, EC 2.4.2.19). Catalysed by nicotinate-nucleotide pyrophosphorylase (carboxylating): Rpic12D_2326, Rpic12D_2781, Rpic12D_4960.
(4) Nicotinate D-ribonucleotide => Deamino-NAD+. ATP + Nicotinate D-ribonucleotide <=> Diphosphate + Deamino-NAD+ (R03005, EC 2.7.7.18). Catalysed by nicotinate-nucleotide adenylyltransferase: Rpic12D_1991.
(5) Deamino-NAD+ => NAD+. ATP + Deamino-NAD+ + L-Glutamine + H2O <=> AMP + Diphosphate + NAD+ + L-Glutamate (R00257, EC 6.3.5.1). Catalysed by NAD+ synthase (glutamine-hydrolysing): Rpic12D_2158.

Reaction sequence 6
(1) UMP <=> UDP. ATP + UMP <=> ADP + UDP (R00158, EC 2.7.4.22). Catalysed by uridylate kinase: Rpic12D_1344.
(2) UDP <=> UTP. ATP + UDP <=> ADP + UTP (R00156, EC 2.7.4.6). Catalysed by nucleoside-diphosphate kinase: Rpic12D_1147.
(3) UTP => CTP. ATP + UTP + Ammonia <=> ADP + Orthophosphate + CTP (R00571, EC 6.3.4.2). Catalysed by CTP synthase: Rpic12D_1065. Alternatively: ATP + UTP + L-Glutamine + H2O <=> ADP + Orthophosphate + CTP + L-Glutamate (R00573, EC 6.3.4.2). Catalysed by CTP synthase: Rpic12D_1065.
(4) CTP <=> CDP. ATP + CDP <=> ADP + CTP (R00570, EC 2.7.4.6). Catalysed by nucleoside-diphosphate kinase: Rpic12D_1147.

Reaction sequence 7
(1) L-Valine <=> 3-Methyl-2-oxobutanoic acid. L-Valine + 2-Oxoglutarate <=> 3-Methyl-2-oxobutanoic acid + L-Glutamate (R01214, EC 2.6.1.42). Catalysed by branched-chain amino acid aminotransferase: Rpic12D_4219.
(2) 3-Methyl-2-oxobutanoic acid => 2-Dehydropantoate. 5,10-Methylenetetrahydrofolate + 3-Methyl-2-oxobutanoic acid + H2O <=> Tetrahydrofolate + 2-Dehydropantoate (R01226, EC 2.1.2.11). Catalysed by 3-methyl-2-oxobutanoate hydroxymethyltransferase: Rpic12D_2459.
(3) 2-Dehydropantoate => (R)-Pantoate. (R)-Pantoate + NADP+ <=> 2-Dehydropantoate + NADPH + H+ (R02472, EC 1.1.1.169). Catalysed by 2-dehydropantoate 2-reductase: Rpic12D_0067, Rpic12D_1997, Rpic12D_3234, Rpic12D_3780.
(4) New starting compound: L-Aspartate => beta-Alanine. L-Aspartate <=> beta-Alanine + CO2 (R00489, EC 4.1.1.11). Catalysed by aspartate 1-decarboxylase: Rpic12D_2560.
(5) (R)-Pantoate + beta-Alanine => Pantothenate. ATP + (R)-Pantoate + beta-Alanine <=> AMP + Diphosphate + Pantothenate (R02473, EC 6.3.2.1). Catalysed by pantoate--beta-alanine ligase: Rpic12D_2196.

Reaction sequence 8
(1) Pantothenate => D-4'-Phosphopantothenate. ATP + Pantothenate <=> ADP + D-4'-Phosphopantothenate (R03018, EC 2.7.1.33). Catalysed by type III pantothenate kinase: Rpic12D_0173.
(2) D-4'-Phosphopantothenate => (R)-4'-Phosphopantothenoyl-L-cysteine. CTP + D-4'-Phosphopantothenate + L-Cysteine <=> CMP + Diphosphate + (R)-4'-Phosphopantothenoyl-L-cysteine (R04231, EC 6.3.2.5). Catalysed by phosphopantothenoylcysteine decarboxylase / phosphopantothenate---cysteine ligase: Rpic12D_2340.
(3) (R)-4'-Phosphopantothenoyl-L-cysteine => Pantetheine 4'-phosphate. (R)-4'-Phosphopantothenoyl-L-cysteine <=> Pantetheine 4'-phosphate + CO2 (R03269, EC 4.1.1.36). Catalysed by phosphopantothenoylcysteine decarboxylase / phosphopantothenate---cysteine ligase: Rpic12D_2340.
(4) Pantetheine 4'-phosphate => Dephospho-CoA. ATP + Pantetheine 4'-phosphate <=> Diphosphate + Dephospho-CoA (R03035, EC 2.7.7.3). Catalysed by pantetheine-phosphate adenylyltransferase: Rpic12D_0272.
(5) Dephospho-CoA => CoA. ATP + Dephospho-CoA <=> ADP + CoA (R00130, EC 2.7.1.24). Catalysed by dephospho-CoA kinase: Rpic12D_2708.

Reaction sequence 9
(1) Pimeloyl-[acyl-carrier protein] => 8-Amino-7-oxononanoate. Pimeloyl-[acyl-carrier protein] + L-Alanine <=> 8-Amino-7-oxononanoate + Acyl-carrier protein + CO2 (R10124, EC 2.3.1.47). Catalysed by 8-amino-7-oxononanoate synthase: Rpic12D_1436.
(2) New starting compound: Pimeloyl-CoA => 8-Amino-7-oxononanoate. Pimeloyl-CoA + L-Alanine <=> 8-Amino-7-oxononanoate + CoA + CO2 (R03210, EC 2.3.1.47). Catalysed by 8-amino-7-oxononanoate synthase: Rpic12D_1436.
(3) 8-Amino-7-oxononanoate => 7,8-Diaminononanoate. S-Adenosyl-L-methionine + 8-Amino-7-oxononanoate <=> S-Adenosyl-4-methylthio-2-oxobutanoate + 7,8-Diaminononanoate (R03231, EC 2.6.1.62). Catalysed by adenosylmethionine---8-amino-7-oxononanoate aminotransferase: Rpic12D_1435.
(4) 7,8-Diaminononanoate => Dethiobiotin. ATP + 7,8-Diaminononanoate + CO2 <=> ADP + Orthophosphate + Dethiobiotin (R03182, EC 6.3.3.3). Catalysed by dethiobiotin synthetase: Rpic12D_1437.
(5) Dethiobiotin => Biotin. Dethiobiotin + Sulfur donor + 2 S-Adenosyl-L-methionine + 2 e- + 2 H+ <=> Biotin + 2 L-Methionine + 2 5'-Deoxyadenosine (R01078, EC 2.8.1.6). Catalysed by biotin synthase: Rpic12D_0125.

Reaction sequence 10
(1) GTP => (8S)-3',8-Cyclo-7,8-dihydroguanosine 5'-triphosphate. GTP + S-Adenosyl-L-methionine + Reduced acceptor <=> (8S)-3',8-Cyclo-7,8-dihydroguanosine 5'-triphosphate + 5'-Deoxyadenosine + L-Methionine + Acceptor (R09394, EC 4.1.99.22). Catalysed by GTP 3',8-cyclase: Rpic12D_0969.
(2) (8S)-3',8-Cyclo-7,8-dihydroguanosine 5'-triphosphate => Precursor Z. (8S)-3',8-Cyclo-7,8-dihydroguanosine 5'-triphosphate + H2O <=> Precursor Z + Diphosphate (R11372, EC 4.6.1.17). Catalysed by cyclic pyranopterin monophosphate synthase: Rpic12D_0468.
(3) Precursor Z => Molybdopterin. Precursor Z + 2 Thiocarboxy-[sulfur-carrier protein] <=> Molybdopterin + 2 Sulfur-carrier protein (R09395, EC 2.8.1.12). Catalysed by molybdopterin synthase catalytic subunit: Rpic12D_1268.
(4) Molybdopterin => Adenylated molybdopterin. ATP + Molybdopterin <=> Diphosphate + Adenylated molybdopterin (R09726, EC 2.7.7.75). Catalysed by molybdopterin adenylyltransferase: Rpic12D_0885.
(5) Adenylated molybdopterin => Molybdoenzyme molybdenum cofactor. Adenylated molybdopterin + Molybdate <=> Molybdoenzyme molybdenum cofactor + AMP + H2O (R09735, EC 2.10.1.1). Catalysed by molybdopterin molybdotransferase: Rpic12D_0967, Rpic12D_1266.

Reaction sequence 11
(1) IMP => N6-(1,2-Dicarboxyethyl)-AMP. GTP + IMP + L-Aspartate <=> GDP + Orthophosphate + N6-(1,2-Dicarboxyethyl)-AMP (R01135, EC 6.3.4.4). Catalysed by adenylosuccinate synthase: Rpic12D_1162.
(2) N6-(1,2-Dicarboxyethyl)-AMP => AMP. N6-(1,2-Dicarboxyethyl)-AMP <=> Fumarate + AMP (R01083, EC 4.3.2.2). Catalysed by adenylosuccinate lyase: Rpic12D_2554.
(3) AMP => ADP. ATP + AMP <=> 2 ADP (R00127, EC 2.7.4.3). Catalysed by adenylate kinase: Rpic12D_2404.
(4) ADP => ATP. ATP + NDP <=> ADP + Nucleoside triphosphate (R00331, EC 2.7.4.6). Catalysed by nucleoside-diphosphate kinase: Rpic12D_1147.

Reaction sequence 12
(1) Octanoyl-[acp] => [Lipoyl-carrier protein E2]-N6-octanoyl-L-lysine. Octanoyl-[acp] + Lipoyl-carrier protein E2 <=> [Lipoyl-carrier protein E2]-N6-octanoyl-L-lysine + Acyl-carrier protein (R12427, EC 2.3.1.181). Catalysed by lipoyl(octanoyl) transferase: Rpic12D_0185.
(2) [Lipoyl-carrier protein E2]-N6-octanoyl-L-lysine => Enzyme N6-(dihydrolipoyl)lysine. [Lipoyl-carrier protein E2]-N6-octanoyl-L-lysine + [Fe-S] cluster scaffold protein carrying a [4Fe-4S]2+ cluster + 2 S-Adenosyl-L-methionine + 2 Reduced [2Fe-2S] ferredoxin + 8 H+ <=> Enzyme N6-(dihydrolipoyl)lysine + [Fe-S] cluster scaffold protein + 2 Hydrogen sulfide + 4 Fe2+ + 2 L-Methionine + 2 5'-Deoxyadenosine + 2 Oxidized [2Fe-2S] ferredoxin (R12423, EC 2.8.1.8). Catalysed by lipoyl synthase: Rpic12D_0184.
(3) From the substrate of step 1: Octanoyl-[acp] => [Glycine cleavage system H]-N6-octanoyl-L-lysine. Octanoyl-[acp] + Glycine cleavage system H <=> [Glycine cleavage system H]-N6-octanoyl-L-lysine + Acyl-carrier protein (R12428, EC 2.3.1.181). Catalysed by lipoyl(octanoyl) transferase: Rpic12D_0185.
(4) [Glycine cleavage system H]-N6-octanoyl-L-lysine => Dihydrolipoylprotein. [Glycine cleavage system H]-N6-octanoyl-L-lysine + [Fe-S] cluster scaffold protein carrying a [4Fe-4S]2+ cluster + 2 S-Adenosyl-L-methionine + 2 Reduced [2Fe-2S] ferredoxin + 8 H+ <=> Dihydrolipoylprotein + [Fe-S] cluster scaffold protein + 2 Hydrogen sulfide + 4 Fe2+ + 2 L-Methionine + 2 5'-Deoxyadenosine + 2 Oxidized [2Fe-2S] ferredoxin (R12424, EC 2.8.1.8). Catalysed by lipoyl synthase: Rpic12D_0184.

Reaction sequence 13
(1) L-Glutamate => gamma-L-Glutamyl-L-cysteine. ATP + L-Glutamate + L-Cysteine <=> ADP + Orthophosphate + gamma-L-Glutamyl-L-cysteine (R00894, EC 6.3.2.2). Catalysed by glutamate---cysteine ligase: Rpic12D_0219.
(2) gamma-L-Glutamyl-L-cysteine => Glutathione. ATP + gamma-L-Glutamyl-L-cysteine + Glycine <=> ADP + Orthophosphate + Glutathione (R00497, EC 6.3.2.3). Catalysed by glutathione synthase: Rpic12D_0220.

Reaction sequence 14
(1) Malonyl-[acyl-carrier protein] => Malonyl-[acp] methyl ester. S-Adenosyl-L-methionine + Malonyl-[acyl-carrier protein] <=> S-Adenosyl-L-homocysteine + Malonyl-[acp] methyl ester (R09543, EC 2.1.1.197). Catalysed by malonyl-CoA O-methyltransferase: Rpic12D_0235.
(2) Malonyl-[acp] methyl ester => 3-Ketoglutaryl-[acp] methyl ester. Malonyl-[acp] methyl ester + Malonyl-[acyl-carrier protein] <=> 3-Ketoglutaryl-[acp] methyl ester + CO2 + Acyl-carrier protein (R10115, EC 2.3.1.179, 2.3.1.41). Catalysed by 3-oxoacyl-[acyl-carrier-protein] synthase I: Rpic12D_0315, Rpic12D_3694, Rpic12D_3698; 3-oxoacyl-[acyl-carrier-protein] synthase II: Rpic12D_0984, Rpic12D_3697.
(3) 3-Ketoglutaryl-[acp] methyl ester => 3-Hydroxyglutaryl-[acp] methyl ester. 3-Ketoglutaryl-[acp] methyl ester + NADPH + H+ <=> 3-Hydroxyglutaryl-[acp] methyl ester + NADP+ (R10116, EC 1.1.1.100). Catalysed by 3-oxoacyl-[acyl-carrier protein] reductase: Rpic12D_0431, Rpic12D_0982, Rpic12D_1983, Rpic12D_2162, Rpic12D_3696, Rpic12D_3747, Rpic12D_3955.

The pathway described above: Biosynthesis of cofactors - Ralstonia pickettii 12D
KEGG pathway rpf01240
Class: Pathway map
